A KEGG organism pathway
Organism: Serratia plymuthica 4Rx13 (Prokaryotes > Bacteria > Enterobacteria > Serratia)
The steps and any description are KEGG's general ones. This genome's genes are matched to them by orthology.

Reactions:
L-Selenocysteine => L-Alanine + Hydrogen selenide. L-Selenocysteine + Reduced acceptor <=> Hydrogen selenide + L-Alanine + Acceptor (R03599, EC 4.4.1.16). Catalysed by cysteine desulfurase / selenocysteine lyase: sufS (SOD_c19970), csd1 (SOD_c23410), csd (SOD_c35020).
Hydrogen selenide => Selenophosphoric acid. ATP + Hydrogen selenide + H2O <=> AMP + Selenophosphoric acid + Orthophosphate (R03595, EC 2.7.9.3). Catalysed by selenide, water dikinase: selD (SOD_c25610).
L-Seryl-tRNA(Sec) + Selenophosphoric acid => L-Selenocysteinyl-tRNA(Sec). L-Seryl-tRNA(Sec) + Selenophosphoric acid <=> L-Selenocysteinyl-tRNA(Sec) + Orthophosphate (R08219, EC 2.9.1.1). Catalysed by L-seryl-tRNA(Ser) seleniumtransferase: selA (SOD_c00500), SOD_c41830.
Selenate => Adenylyl selenate. ATP + Selenate <=> Diphosphate + Adenylyl selenate (R04929, EC 2.7.7.4). Catalysed by sulfate adenylyltransferase subunit 1: cysN (SOD_c06850); sulfate adenylyltransferase subunit 2: cysD (SOD_c06840).
Se-Methyl-L-selenocysteine => Methaneselenol. Se-Methyl-L-selenocysteine + H2O <=> Pyruvate + Ammonia + Methaneselenol (R09366, EC 4.4.1.1). Catalysed by cystathionine gamma-lyase: metC1 (SOD_c14970).
L-Selenocysteine => L-Selenocystathionine. O-Phosphorylhomoserine + L-Selenocysteine <=> L-Selenocystathionine + Orthophosphate (R04944, EC 2.5.1.48). Catalysed by cystathionine gamma-synthase: metB (SOD_c45970).
L-Selenocystathionine => Selenohomocysteine. L-Selenocystathionine + H2O <=> Selenohomocysteine + Ammonia + Pyruvate (R04941, EC 4.4.1.13). Catalysed by cysteine-S-conjugate beta-lyase: metC (SOD_c40570); cysteine-S-conjugate beta-lyase: malY (SOD_c20920), patB (SOD_c26320).
Selenohomocysteine => L-Selenomethionine. Selenohomocysteine + 5-Methyltetrahydropteroyltri-L-glutamate <=> L-Selenomethionine + Tetrahydropteroyltri-L-glutamate (R09365, EC 2.1.1.13, 2.1.1.14). Catalysed by 5-methyltetrahydrofolate--homocysteine methyltransferase: metH (SOD_c42990); 5-methyltetrahydropteroyltriglutamate--homocysteine methyltransferase: metE1 (SOD_c01940), metE (SOD_c29870).
L-Selenomethionine => Methaneselenol. L-Selenomethionine + H2O <=> Methaneselenol + Ammonia + 2-Oxobutanoate (R04770, EC 4.4.1.1, 4.4.1.11). Catalysed by cystathionine gamma-lyase: metC1; methionine-gamma-lyase: mdeA (SOD_c06720).
L-Selenomethionine => Selenomethionyl-tRNA(Met). ATP + L-Selenomethionine + tRNA(Met) <=> AMP + Diphosphate + Selenomethionyl-tRNA(Met) (R04773, EC 6.1.1.10). Catalysed by methionyl-tRNA synthetase: metG (SOD_c14420).
L-Selenocysteine => L-Selenocystathionine. O-Succinyl-L-homoserine + L-Selenocysteine <=> L-Selenocystathionine + Succinate (R04946, EC 2.5.1.48). Catalysed by cystathionine gamma-synthase: metB.
Selenite => Hydrogen selenide. Hydrogen selenide + 3 NADP+ + 3 H2O <=> Selenite + 3 NADPH + 5 H+ (R03596, EC 1.8.1.9). Catalysed by thioredoxin reductase (NADPH): trxB (SOD_c15560).
Methylselenic acid => Methaneselenol. 2 NADPH + 2 H+ + Methylselenic acid <=> 2 NADP+ + 2 H2O + Methaneselenol (R09372, EC 1.8.1.9). Catalysed by thioredoxin reductase (NADPH): trxB.

This pathway is Selenocompound metabolism - Serratia plymuthica 4Rx13.
KEGG pathway srl00450
Class: Metabolism > Metabolism of other amino acids
